One subsystem of Lactobacillus plantarum strain RI-393 (Tjmoutinho/Lactobacillus), a genome-scale metabolic model of Lactiplantibacillus plantarum: 3 reactions and 2 genes.
The model file names no subsystems; reactions are grouped by the subsystem or pathway that their identifiers have in BiGG, VMH, KEGG or MetaCyc, so a group may be only a fragment of its pathway.

- H2O + NADP + 5-(2'-Formylethyl)-4,6-dihydroxypicolinate <-> NADPH + 2 H+ + 5-(2'-Carboxyethyl)-4,6-dihydroxypicolinate in the cytosol. rxn03366 (EC 1.2.1.-), encoded by 1590_._620_._peg_._1621.
- H2O + NAD + 5-(2'-Formylethyl)-4,6-dihydroxypicolinate <-> NADH + 2 H+ + 5-(2'-Carboxyethyl)-4,6-dihydroxypicolinate in the cytosol. rxn03365 (EC 1.2.1.-), encoded by 1590_._620_._peg_._1621.
- H2O + Indole-3-acetamide -> NH3 + Indoleacetate in the cytosol. Indole-3-acetamide amidohydrolase (EC 3.5.1.4), encoded by 1590_._620_._peg_._912.

Subsystem: Tryptophan metabolism